A KEGG organism pathway
Organism: Enterococcus faecalis Symbioflor 1 (Prokaryotes > Bacteria > Bacilli > Enterococcus)
Projected from a reference pathway through KEGG orthologs, so not all of it need apply to this organism.

## Interactions and regulation (reference wiring, genes placed by orthology)
Key: -> activation, -| inhibition, => induced expression, =| repressed expression, --- binding, -+- dissociation, ..> indirect effect, -/- lost interaction, ... state change.
Orthophosphate is linked to phoR (relation type not given)
phoR -> phoP (phosphorylation)
phoP => EFS1_2408 [ALP]
Bacitracin/Ramoplanin A2/Vancomycin is linked to EFS1_2318 [liaS] (relation type not given)
EFS1_2318 [liaS] -> EFS1_2317 [liaR] (phosphorylation)
EFS1_2317 [liaR] => EFS1_2318 [liaS]; EFS1_2317 [liaR]
VicK -> VicR/EFS1_2102 [vicR] (phosphorylation)
EFS1_0752 [braS] -> EFS1_0751 [braR] (phosphorylation)
EFS1_0751 [braR] => EFS1_2216 [bceA]; EFS1_2215 [bceB]
EFS1_2267 [vanSC] -> EFS1_2268 [vanRC] (phosphorylation)
EFS1_2268 [vanRC] => EFS1_2266 [vanY]
EFS1_0879 [arlS] -> EFS1_0878 [arlR] (phosphorylation)
EFS1_2619 [lytS] -> EFS1_2618 [lytT] (phosphorylation)
EFS1_2618 [lytT] => EFS1_2617 [lrgA]; EFS1_2616 [lrgB]
EFS1_2541 [agrC] -> agrA (phosphorylation)
EFS1_1878 [yesM] -> EFS1_1877 [yesN] (phosphorylation)

## Genes
EFS1_1031: NAD-dependent malic enzyme [K00027; EC 1.1.1.38]
EFS1_2716: malic enzyme family protein [K00027; EC 1.1.1.38]
cydA (EFS1_1725): cytochrome d ubiquinol oxidase, subunit I [K00425; EC 7.1.1.7]
cydB (EFS1_1724): cytochrome d ubiquinol oxidase, subunit II [K00426; EC 7.1.1.7]
EFS1_2408: alkaline phosphatase [K01077; EC 3.1.3.1]
citF (EFS1_2719): citrate lyase, alpha subunit [K01643; EC 2.8.3.10]
citE (EFS1_2720): citrate lyase, beta subunit [K01644; EC 4.1.3.34]
citD (EFS1_2721): citrate lyase subunit gamma (acyl carrier protein) [K01646]
mnaA (EFS1_2324): UDP-N-acetylglucosamine 2-epimerase [K01791; EC 5.1.3.14]
citC (EFS1_2722): citrate (pro-3S)-lyase ligase [K01910; EC 6.2.1.22]
glnA (EFS1_1760): glutamine synthetase [K01915; EC 6.3.1.2]
EFS1_1460: phosphate ABC transporter, substrate-binding protein [K02040]
pstS (EFS1_1569): phosphate ABC transporter, substrate-binding protein [K02040]
dnaA (EFS1_0001): chromosomal replication initiator protein [K02313]
rpoN (EFS1_0623): RNA polymerase sigma-54 factor [K03092]
dltA (EFS1_2213): D-alanine-poly(phosphoribitol) ligase subunit 1 [K03367; EC 6.1.1.13]
dltB (EFS1_2212): membrane protein involved in D-alanine export [K03739]
EFS1_2210: D-alanine transfer protein [K03740]
EFS1_2470: protease, htrA family [K04771; EC 3.4.21.107]
EFS1_2617: holin, putative [K05338]
EFS1_2616: holin-like protein LrgB [K05339]
citX (EFS1_2718): apo-citrate lyase phosphoribosyl-dephospho-CoA transferase [K05964; EC 2.7.7.61]
citG (EFS1_2715): triphosphoribosyl-dephospho-coenzyme A synthase [K05966; EC 2.4.2.52]
EFS1_2266: muramoylpentapeptide carboxypeptidase, M15 family [K07260; EC 3.4.17.14]
phoR (EFS1_1459): phosphate regulon sensor protein PhoR [K07636; EC 2.7.13.3]
VicK (EFS1_1019): sensory box histidine kinase VicK [K07652; EC 2.7.13.3]
phoP (EFS1_1458): two-component system, OmpR family, alkaline phosphatase synthesis response regulator PhoP [K07658]
EFS1_2729: two-component system, OmpR family, phosphate regulon response regulator OmpR [K07659]
VicR (EFS1_1018): two-component system, OmpR family, response regulator VicR [K07668]
EFS1_2102: two-component system, OmpR family, response regulator VicR [K07668]
EFS1_2619: two-component sensor histidine kinase [K07704; EC 2.7.13.3]
EFS1_2618: two-component system, LytTR family, response regulator LytT [K07705]
EFS1_2541: ATPase/histidine kinase/DNA gyrase B/HSP90 domain protein [K07706; EC 2.7.13.3]
agrA (EFS1_2540): two-component system, LytTR family, response regulator AgrA [K07707]
EFS1_1878: two-component sensor histidine kinase, putative [K07718; EC 2.7.13.3]
EFS1_1877: two-component system, response regulator YesN [K07720]
malP (EFS1_1032): malate:Na+ symporter [K11616]
EFS1_2318: histidin kinase [K11617; EC 2.7.13.3]
EFS1_2317: two-component system, NarL family, response regulator LiaR [K11618]
EFS1_2319: lia operon protein LiaF [K11622]
EFS1_2216: ABC transporter, ATP-binding protein [K11631]
EFS1_2215: ABC transporter, permease protein, putative [K11632]
EFS1_1716: ABC transporter, ATP-binding protein [K11635]
EFS1_1715: ABC transporter, permease protein, putative [K11636]
EFS1_0309: TRAP dicarboxylate transporter, DctP subunit [K11688]
EFS1_0310: TRAP dicarboxylate transporter, DctQ subunit [K11689]
EFS1_0311: TRAP dicarboxylate transporter, DctM subunit [K11690]
dltC (EFS1_2211): D-alanine-poly(phosphoribitol) ligase subunit 2 [K14188; EC 6.1.1.13]
EFS1_0032: lysylphosphatidylglycerol synthetase domain protein [K14205; EC 2.3.2.3]
EFS1_0854: lysylphosphatidylglycerol synthetase, putative [K14205; EC 2.3.2.3]
EFS1_2268: two-component system, OmpR family, response regulator VanR [K18349]
EFS1_2267: sensor histidine kinase [K18350; EC 2.7.13.3]
EFS1_0879: two-component sensor histidine kinase [K18940; EC 2.7.13.3]
EFS1_0878: two-component system, OmpR family, response regulator ArlR [K18941]
EFS1_0752: two-component system, sensor histidine kinase [K19081; EC 2.7.13.3]
EFS1_0751: two-component system, OmpR family, response regulator protein BraR/BceR [K19082]
EFS1_2493: phosphotyrosine protein phosphatase [K25307; EC 3.1.3.48]

The pathway described above: Two-component system - Enterococcus faecalis Symbioflor 1
KEGG pathway efs02020
Class: Environmental Information Processing > Signal transduction
